Benzoate degradation in Mycobacterium indicus pranii MTCC 9506
Subsystem of Path2Models BMID000000142069, a genome-scale metabolic model of Mycobacterium indicus pranii MTCC 9506. It holds 11 reactions and 50 genes.
The model assigns no subsystems; reactions are grouped by the KEGG pathway of their KEGG reaction, so a group may be only a fragment of its pathway. Arrows are two-way because the pipeline did not curate directions.

1. (S)-3-Hydroxybutanoyl-CoA hydro-lyase, EC 4.2.1.-, 4.2.1.116, 4.2.1.17, 4.2.1.55
   H2O + crotonoyl-CoA(4-) <-> (S)-3-hydroxybutanoyl-CoA(4-)  (intracellular)
   Genes: MIP_00590 or MIP_00965 or MIP_01012 or MIP_01046 or MIP_01435 or MIP_01501 or MIP_01584 or MIP_01775 or MIP_01777 or MIP_01909 or MIP_02461 or MIP_02732 or MIP_04675 or MIP_05128 or MIP_05294 or MIP_05653 or MIP_06656 or MIP_06659 or MIP_06716 or MIP_06950 or MIP_07373

2. (S)-3-Hydroxybutanoyl-CoA:NADP+ oxidoreductase, EC 1.1.1.157, 1.1.1.35
   H(+) + acetoacetyl-CoA(4-) + NADPH <-> (S)-3-hydroxybutanoyl-CoA(4-) + NADP(+)  (intracellular)
   Genes: MIP_06931 or MIP_01435

3. Acetyl-CoA:acetyl-CoA C-acetyltransferase, EC 2.3.1.16, 2.3.1.9
   CoA + acetoacetyl-CoA(4-) <-> 2 acetyl-CoA(4-)  (intracellular)
   Genes: MIP_00213 or MIP_00215 or MIP_00318 or MIP_00959 or MIP_00974 or MIP_01002 or MIP_01256 or MIP_01433 or MIP_01517 or MIP_01569 or MIP_01780 or MIP_02216 or MIP_02256 or MIP_02948 or MIP_03985 or MIP_05710 or MIP_07297

4. acetaldehyde:NAD+ oxidoreductase (CoA-acetylating), EC 1.2.1.10
   H(+) + NADH(2-) + acetyl-CoA(4-) <-> CoA + acetaldehyde + NAD(+)  (intracellular)
   Genes: MIP_00990

5. 4-hydroxy-2-oxopentanoate pyruvate-lyase (acetaldehyde-forming), EC 4.1.3.39
   pyruvate + acetaldehyde <-> 4-hydroxy-2-oxopentanoate  (intracellular)
   Genes: MIP_00991

6. R02601, EC 4.2.1.-, 4.2.1.80
   H2O + 2-Hydroxy-2,4-pentadienoate <-> 4-hydroxy-2-oxopentanoate  (intracellular)
   Genes: MIP_00989

7. R05582, EC 1.1.1.-
   H(+) + NADH(2-) + 2-ketocyclohexane-1-carboxyl-CoA <-> 2-hydroxy-cyclohexane-1-carboxyl-CoA + NAD(+)  (intracellular)
   Genes: MIP_05741

8. Protocatechuate:oxygen 3,4-oxidoreductase (decyclizing), EC 1.13.11.3
   2 H(+) + 3-carboxy-cis,cis-muconate(3-) <-> 3,4-dihydroxybenzoate + dioxygen  (intracellular)
   Genes: MIP_05032 or MIP_05033

9. 2-Carboxy-2,5-dihydro-5-oxofuran-2-acetate lyase (decyclizing), EC 5.5.1.2
   H(+) + 3-carboxy-cis,cis-muconate(3-) <-> 2-(carboxylatomethyl)-5-oxo-2,5-dihydro-2-furoate(2-)  (intracellular)
   Genes: MIP_05031

10. 4-Carboxymuconolactone carboxy-lyase, EC 4.1.1.44
   H(+) + 2-(carboxylatomethyl)-5-oxo-2,5-dihydro-2-furoate(2-) <-> CO(2) + 5-oxo-4,5-dihydro-2-furylacetate  (intracellular)
   Genes: MIP_01092 or MIP_01365 or MIP_05099

11. 4-carboxymethylbut-3-en-4-olide enol-lactonohydrolase, EC 3.1.1.24
   H2O + 5-oxo-4,5-dihydro-2-furylacetate <-> H(+) + 3-oxoadipate  (intracellular)
   Genes: MIP_07382

Genes: MIP_00590, MIP_00965, MIP_01012, MIP_01046, MIP_01435, MIP_01501, MIP_01584, MIP_01775, MIP_01777, MIP_01909, MIP_02461, MIP_02732, MIP_04675, MIP_05128, MIP_05294, MIP_05653, MIP_06656, MIP_06659, MIP_06716, MIP_06950, MIP_07373, MIP_00213, MIP_00215, MIP_00318, MIP_00959, MIP_00974, MIP_01002, MIP_01256, MIP_01433, MIP_01517, MIP_01569, MIP_01780, MIP_02216, MIP_02256, MIP_02948, MIP_03985, MIP_05710, MIP_07297, MIP_00991, MIP_00989, MIP_05032, MIP_05033, MIP_05031, MIP_01092, MIP_01365, MIP_05099, MIP_05741, MIP_06931, MIP_07382, MIP_00990